One subsystem of Roseburia_intestinalis_L1-82_fna_assembly_RAST_fbamodel_SEED_model (hzauzqy/Exogenous-Nutrients), a genome-scale metabolic model of Roseburia intestinalis: 6 reactions and 1 gene.
The model file names no subsystems; reactions are grouped by the subsystem or pathway that their identifiers have in BiGG, VMH, KEGG or MetaCyc, so a group may be only a fragment of its pathway.

reaction | equation | compartment | EC | gene rule | PMID
butanoyl CoA acetyl CoA C butanoyltransferase | Acetyl-CoA + Butyryl-CoA <-> CoA + 3-Oxohexanoyl-CoA | cytosol_0 | 2.3.1.16, 2.3.1.9 | COBRAProtein18 [Roseburia_intestinalis_L1-82.fna_assembly.RAST.CDS.664] or COBRAProtein18 [Roseburia_intestinalis_L1-82.fna_assembly.RAST.CDS.664] | -
Hexanoyl-CoA:acetyl-CoA C-acyltransferase | Acetyl-CoA + Hexanoyl-CoA <-> CoA + 3-Oxooctanoyl-CoA | cytosol_0 | 2.3.1.16 | COBRAProtein18 [Roseburia_intestinalis_L1-82.fna_assembly.RAST.CDS.664] | -
Octanoyl-CoA:acetyl-CoA C-acyltransferase | Acetyl-CoA + Octanoyl-CoA <-> CoA + 3-Oxodecanoyl-CoA | cytosol_0 | 2.3.1.16 | COBRAProtein18 [Roseburia_intestinalis_L1-82.fna_assembly.RAST.CDS.664] or COBRAProtein18 [Roseburia_intestinalis_L1-82.fna_assembly.RAST.CDS.664] | -
myristoyl-CoA:acetylCoA C-myristoyltransferase | Acetyl-CoA + Myristoyl-CoA <-> CoA + 3-Oxopalmitoyl-CoA | cytosol_0 | 2.3.1.155, 2.3.1.16 | COBRAProtein18 [Roseburia_intestinalis_L1-82.fna_assembly.RAST.CDS.664] | -
Decanoyl-CoA:acetyl-CoA C-acyltransferase | Acetyl-CoA + Decanoyl-CoA <-> CoA + 3-Oxododecanoyl-CoA | cytosol_0 | 2.3.1.16 | COBRAProtein18 [Roseburia_intestinalis_L1-82.fna_assembly.RAST.CDS.664] or COBRAProtein18 [Roseburia_intestinalis_L1-82.fna_assembly.RAST.CDS.664] | -
Lauroyl-CoA:acetyl-CoA C-acyltransferase | Acetyl-CoA + Lauroyl-CoA <-> CoA + 3-Oxotetradecanoyl-CoA | cytosol_0 | 2.3.1.16 | COBRAProtein18 [Roseburia_intestinalis_L1-82.fna_assembly.RAST.CDS.664] or COBRAProtein18 [Roseburia_intestinalis_L1-82.fna_assembly.RAST.CDS.664] | -

Subsystem: Fatty acid elongation